Pathway: Sulfur cycle - Pseudomonas extremorientalis 1502IPR-01
KEGG pathway pext01320
Organism: Pseudomonas extremorientalis 1502IPR-01
Genes are placed on KEGG's reference pathway by orthology. The organism may not use every step.
Only part of this genome's gene assignments is listed here.
Class: Pathway map

Sulfur is one of the six most common chemical elements CHNOPS that constitute living organisms. This map shows a biogeochemical cycle of sulfur compounds and how different microorganisms are responsible for chemical transformations under different environments including atmospheric, hydrospheric and lithospheric environments. Details of chemical reactions and responsible enzymes are shown in map00920 for Sulfur metabolism. Here chemical transformations are represented by KEGG modules, including sulfur reduction from elemental sulfur to hydrogen sulfide by sulfur-reducing bacteria and archaea, sulfide oxidation from hydrogen sulfide to elemental sulfur by sulfur-oxidizing phototrophs, sulfur oxidataion from thiosulfate to sulfate by sulfur-oxidizing chemotrophs, dissimilatory sulfate reduction by sulfate-reducing bacteria and archaea, and assimilatory sulfate reduction by both prokaryotes and eukaryotes excluding animals.

## Reactions
* Sulfate => Adenylyl sulfate. ATP + Sulfate <=> Diphosphate + Adenylyl sulfate (R00529, EC 2.7.7.4). Catalysed by sulfate adenylyltransferase subunit 2: cysD (LUU92_03995).
